S83_minglc_871_04-11-2021 (andreas-wagner-uzh/community-assembly-2022): Pantothenate and CoA biosynthesis
Organism: an organism or community that the file does not name
7 reactions.
The model file names no subsystems; reactions are grouped by the subsystem or pathway that their identifiers have in BiGG, VMH, KEGG or MetaCyc, so a group may be only a fragment of its pathway.

reaction | equation | compartment | EC | gene rule | PMID
R00006: 2-Acetolactate pyruvate-lyase (carboxylating) | 2 Pyruvate => CO2 + ALCTT | cytosol | - | - | -
R03051: 2,3-Dihydroxy-3-methylbutanoate:NADP+ oxidoreductase (isomerizing) | NADPH + H+ + ALCTT => NADP + 2,3-Dihydroxy-isovalerate | cytosol | - | - | -
R01209: 2,3-Dihydroxy-3-methylbutanoate hydro-lyase | 2,3-Dihydroxy-isovalerate => H2O + 3mob | cytosol | - | - | -
R01211: (R)-3,3-Dimethylmalate:NAD+ oxidoreductase (decarboxylating) | NAD + (R)-3,3-Dimethylmalate <=> NADH + CO2 + H+ + 3mob | cytosol | - | - | -
R02471: rxn01789 | NAD + pant-R <=> NADH + H+ + (R)-4-Dehydropantoate | cytosol | - | - | -
R03198: (R)-4-dehydropantoate:NAD+ 4-oxidoreductase | H2O + NAD + (R)-4-Dehydropantoate <=> NADH + H+ + (R)-3,3-Dimethylmalate | cytosol | - | - | -
R04230: (R)-4'-Phosphopantothenate:L-cysteine ligase | ATP + L-Cysteine + 4-phosphopantothenate => PPi + AMP + (R)-4'-Phosphopantothenoyl-L-cysteine | cytosol | - | - | -